One subsystem of SRR9220299.asm1 (Gibbons-Lab/2021_microbiome_course_data), a genome-scale metabolic model of an organism or community that the file does not name: 23 reactions and 24 genes.
The model file names no subsystems; reactions are grouped by the subsystem or pathway that their identifiers have in BiGG, VMH, KEGG or MetaCyc, so a group may be only a fragment of its pathway.

- Ethanol + NADP+ <=> Acetaldehyde + H+ + NADPH in the cytosol. Alcohol dehydrogenase (ethanol, NADP) (EC 1.1.1.1, 1.1.1.184, 1.1.1.2, 1.1.1.21, 1.1.1.71), encoded by k141_205_1 or k141_266_18 or k141_367_95.
- D-Glycerate 2-phosphate <=> H2O + Phosphoenolpyruvate in the cytosol. Enolase (EC 4.2.1.11), encoded by k141_367_27.
- ADP + H+ + Phosphoenolpyruvate => ATP + Pyruvate in the cytosol. Pyruvate kinase (EC 2.7.1.40), encoded by k141_163_11.
- L-Lactate + NAD+ <=> H+ + NADH + Pyruvate in the cytosol. L-lactate dehydrogenase (EC 1.1.1.27), encoded by k141_205_17 or k141_71_50 or (k141_205_17 and k141_71_50).
- CoA + NAD+ + Pyruvate => Acetyl-CoA + CO2 + NADH in the cytosol. Pyruvate dehydrogenase (EC 1.2.1.51, 1.2.4.1, 1.8.1.4, 2.3.1.12), encoded by k141_285_85 or k141_367_81.
- D-Fructose 1,6-bisphosphate <=> Dihydroxyacetone phosphate + Glyceraldehyde 3-phosphate in the cytosol. Fructose-bisphosphate aldolase (EC 4.1.2.13), encoded by k141_377_12.
- Dihydroxyacetone phosphate <=> Glyceraldehyde 3-phosphate in the cytosol. Triose-phosphate isomerase (EC 5.3.1.1), encoded by k141_71_52 or k141_71_53.
- Glyceraldehyde 3-phosphate + NAD+ + Phosphate <=> 3-Phospho-D-glyceroyl phosphate + H+ + NADH in the cytosol. Glyceraldehyde-3-phosphate dehydrogenase (EC 1.2.1.12, 1.2.1.59), encoded by k141_205_81.
- 3-Phospho-D-glyceroyl phosphate + H+ + NADPH => Glyceraldehyde 3-phosphate + NADP+ + Phosphate in the cytosol. Glyceraldehyde-3-phosphate dehydrogenase (NAD(P)+) (phosphorylating) (EC 1.2.1.13, 1.2.1.59), encoded by k141_205_81.
- 3-Phospho-D-glycerate + ATP <=> 3-Phospho-D-glyceroyl phosphate + ADP in the cytosol. Phosphoglycerate kinase (EC 2.7.2.3), encoded by k141_71_53.
- D-Fructose 1,6-bisphosphate + H2O => D-Fructose 6-phosphate + Phosphate in the cytosol. Fructose-bisphosphatase (EC 3.1.3.11), encoded by k141_207_19.
- Beta D glucose 6 phosphate <=> D-Fructose 6-phosphate in the cytosol. Glucose 6 phosphate isomerase (EC 5.3.1.9), encoded by k141_243_147.
- D-Glucose 6-phosphate <=> D-Fructose 6-phosphate in the cytosol. Glucose-6-phosphate isomerase (EC 5.3.1.9), encoded by k141_243_147.
- Alpha-D-glucose 6 phosphate <=> D-Fructose 6-phosphate in the cytosol. Glucose-6-phosphateisomerase,glycosome, encoded by k141_243_147.
- D-Glucose 1-phosphate + H2O => D-Glucose + Phosphate in the cytosol. Glucose-1-phosphatase (EC 3.1.3.10), encoded by k141_367_47.
- ATP + D-Glucose => ADP + D-Glucose 6-phosphate + H+ in the cytosol. Hexokinase (D-glucose:ATP) (EC 2.7.1.1, 2.7.1.2), encoded by k141_248_85 or k141_266_8.
- D-Glucose 6-phosphate + H2O => D-Glucose + Phosphate in the cytosol. Glucose-6-phosphate phosphatase (EC 3.1.3.58, 3.1.3.9), encoded by k141_248_85 or k141_367_47.
- Dihydrolipolprotein H2S2X + NAD+ => H+ + Lipoylprotein S2X + NADH in the cytosol. Glycine-cleavage complex (EC 1.8.1.4), encoded by k141_285_85 or k141_367_81 or (k141_252_54 and k141_285_85).
- ATP + D-Glucose 1-phosphate + H+ => ADPglucose + Diphosphate in the cytosol. Glucose-1-phosphate adenylyltransferase (EC 2.7.7.27), encoded by k141_293_22.
- ATP + Alpha D-glucose => ADP + Alpha-D-glucose 6 phosphate + H+ in the cytosol. Glucokinase/hexokinase (glc-A), encoded by k141_266_8.
- D-Glycerate 2-phosphate <=> 3-Phospho-D-glycerate in the cytosol. Phosphoglycerate mutase (EC 5.4.2.1, 5.4.2.11, 5.4.2.12), encoded by k141_285_113 or k141_293_41.
- Glycogen C6H10O5 => Branching glycogen in the cytosol. 1,4-alpha-glucan branching enzyme (glycogen -> bglycogen) (EC 2.4.1.18), encoded by k141_367_4.
- Branching glycogen => Glycogen C6H10O5 in the cytosol. Glycogen debranching enzyme (bglycogen -> glycogen) (EC 2.4.1.18), encoded by k141_170_15.

Genes: k141_205_1, k141_266_18, k141_367_95, k141_367_27, k141_377_12, k141_207_19, k141_367_47, k141_243_147, k141_248_85, k141_205_81, k141_285_85, k141_367_81, k141_252_54, k141_367_4, k141_170_15, k141_293_22, k141_266_8, k141_205_17, k141_71_50, k141_71_53, k141_285_113, k141_293_41, k141_163_11, k141_71_52

Subsystem: Glycolysis / Gluconeogenesis